Diaphorobacter-nitroreducens (paromita98/RECONSTRUCTION-OF-GENOME-SCALE-METABOLIC-MODEL): gamma-linolenate biosynthesis II (animals)
Organism: Diaphorobacter nitroreducens
33 reactions and 2 genes.

1. Butanoate:CoA ligase (AMP-forming) (rxn00873_c0), EC 6.2.1.3
   ATP + CoA + Butyrate → PPi + H+ + AMP + Butyryl-CoA  (cytosol)
   Genes: NZ_CP016278_1_2692444_2694141 or NZ_CP016278_1_3506630_3508318
   KEGG R01176; MetaNetX MNXR106852

2. Palmitate:CoA ligase (AMP-forming) (rxn00947_c0), EC 6.2.1.3
   ATP + CoA + Palmitate → PPi + H+ + AMP + Palmitoyl-CoA  (cytosol)
   Genes: NZ_CP016278_1_2692444_2694141 or NZ_CP016278_1_3506630_3508318
   KEGG R01280; MetaNetX MNXR99153

3. FACOAL140(ISO) (rxn05247_c0), EC 6.2.1.3
   ATP + CoA + fa1 → PPi + AMP + fa1coa  (cytosol)
   Genes: NZ_CP016278_1_2692444_2694141 or NZ_CP016278_1_3506630_3508318

4. FACOAL150(anteiso) (rxn05248_c0), EC 6.2.1.3
   ATP + CoA + fa4 → PPi + AMP + fa4coa  (cytosol)
   Genes: NZ_CP016278_1_2692444_2694141 or NZ_CP016278_1_3506630_3508318

5. FACOAL150(ISO) (rxn05249_c0), EC 6.2.1.3
   ATP + CoA + fa3 → PPi + AMP + fa3coa  (cytosol)
   Genes: NZ_CP016278_1_2692444_2694141 or NZ_CP016278_1_3506630_3508318

6. FACOAL160(ISO) (rxn05250_c0), EC 6.2.1.3
   ATP + CoA + fa6 → PPi + AMP + fa6coa  (cytosol)
   Genes: NZ_CP016278_1_2692444_2694141 or NZ_CP016278_1_3506630_3508318

7. FACOAL170(anteiso) (rxn05251_c0), EC 6.2.1.3
   ATP + CoA + fa12 → PPi + AMP + fa12coa  (cytosol)
   Genes: NZ_CP016278_1_2692444_2694141 or NZ_CP016278_1_3506630_3508318

8. FACOAL170(ISO) (rxn05252_c0), EC 6.2.1.3
   ATP + CoA + fa11 → PPi + AMP + fa11coa  (cytosol)
   Genes: NZ_CP016278_1_2692444_2694141 or NZ_CP016278_1_3506630_3508318

9. acyl-coenzyme A ligase (rxn05736_c0), EC 6.2.1.3
   ATP + CoA + Myristic acid → PPi + H+ + AMP + Myristoyl-CoA  (cytosol)
   Genes: NZ_CP016278_1_2692444_2694141 or NZ_CP016278_1_3506630_3508318

10. fatty-acid-CoA ligase (decanoate transport via vectoral Co-A coupling) (rxn08448_c0), EC 6.2.1.3
   ATP [cytosol] + CoA [cytosol] + H+ [extracellular space] + Decanoate [extracellular space] → PPi [cytosol] + 2 H+ [cytosol] + AMP [cytosol] + Decanoyl-CoA [cytosol]
   Genes: NZ_CP016278_1_2692444_2694141 or NZ_CP016278_1_3506630_3508318

11. fatty-acid-CoA ligase (dodecanoate transport via vectoral Co-A coupling) (rxn08449_c0), EC 6.2.1.3
   ATP [cytosol] + CoA [cytosol] + H+ [extracellular space] + ddca [extracellular space] → PPi [cytosol] + 2 H+ [cytosol] + AMP [cytosol] + Lauroyl-CoA [cytosol]
   Genes: NZ_CP016278_1_2692444_2694141 or NZ_CP016278_1_3506630_3508318

12. fatty-acid-CoA ligase (tetradecanoate transport via vectoral Co-A coupling) (rxn08450_c0), EC 6.2.1.3
   ATP [cytosol] + CoA [cytosol] + H+ [extracellular space] + Myristic acid [extracellular space] → PPi [cytosol] + 2 H+ [cytosol] + AMP [cytosol] + Myristoyl-CoA [cytosol]
   Genes: NZ_CP016278_1_2692444_2694141 or NZ_CP016278_1_3506630_3508318

13. fatty-acid-CoA ligase (tetradecenoate transport via vectoral Co-A coupling) (rxn08451_c0), EC 6.2.1.3
   ATP [cytosol] + CoA [cytosol] + H+ [extracellular space] + tetradecenoate [extracellular space] → PPi [cytosol] + H+ [cytosol] + AMP [cytosol] + Tetradecenoyl-CoA [cytosol]
   Genes: NZ_CP016278_1_2692444_2694141 or NZ_CP016278_1_3506630_3508318

14. fatty-acid-CoA ligase (hexadecanoate transport via vectoral Co-A coupling) (rxn08452_c0), EC 6.2.1.3
   ATP [cytosol] + CoA [cytosol] + H+ [extracellular space] + Palmitate [extracellular space] → PPi [cytosol] + 2 H+ [cytosol] + AMP [cytosol] + Palmitoyl-CoA [cytosol]
   Genes: NZ_CP016278_1_2692444_2694141 or NZ_CP016278_1_3506630_3508318

15. fatty-acid-CoA ligase (hexadecenoate transport via vectoral Co-A coupling) (rxn08453_c0), EC 6.2.1.3
   ATP [cytosol] + CoA [cytosol] + H+ [extracellular space] + hexadecenoate [extracellular space] → PPi [cytosol] + H+ [cytosol] + AMP [cytosol] + Hexadecenoyl-CoA [cytosol]
   Genes: NZ_CP016278_1_2692444_2694141 or NZ_CP016278_1_3506630_3508318

16. fatty-acid-CoA ligase (octadecanoate transport via vectoral Co-A coupling) (rxn08454_c0), EC 6.2.1.3
   ATP [cytosol] + CoA [cytosol] + H+ [extracellular space] + ocdca [extracellular space] → PPi [cytosol] + 2 H+ [cytosol] + AMP [cytosol] + strcoa [cytosol]
   Genes: NZ_CP016278_1_2692444_2694141 or NZ_CP016278_1_3506630_3508318

17. fatty-acid-CoA ligase (octadecenoate transport via vectoral Co-A coupling) (rxn08455_c0), EC 6.2.1.3
   ATP [cytosol] + CoA [cytosol] + H+ [extracellular space] + octadecenoate [extracellular space] → PPi [cytosol] + H+ [cytosol] + AMP [cytosol] + Octadecenoyl-CoA [cytosol]
   Genes: NZ_CP016278_1_2692444_2694141 or NZ_CP016278_1_3506630_3508318

18. fatty-acid-CoA ligase (hexanoate transport via vectoral Co-A coupling) (rxn08456_c0), EC 6.2.1.3
   ATP [cytosol] + CoA [cytosol] + H+ [extracellular space] + Hexanoate [extracellular space] → PPi [cytosol] + 2 H+ [cytosol] + AMP [cytosol] + Hexanoyl-CoA [cytosol]
   Genes: NZ_CP016278_1_2692444_2694141 or NZ_CP016278_1_3506630_3508318

19. fatty-acid-CoA ligase (octanoate transport via vectoral Co-A coupling) (rxn08457_c0), EC 6.2.1.3
   ATP [cytosol] + CoA [cytosol] + H+ [extracellular space] + octanoate [extracellular space] → PPi [cytosol] + 2 H+ [cytosol] + AMP [cytosol] + Octanoyl-CoA [cytosol]
   Genes: NZ_CP016278_1_2692444_2694141 or NZ_CP016278_1_3506630_3508318

20. octanoyl-CoA ligase (rxn09444_c0), EC 6.2.1.3
   ATP + CoA + octanoate → PPi + H+ + AMP + Octanoyl-CoA  (cytosol)
   Genes: NZ_CP016278_1_2692444_2694141 or NZ_CP016278_1_3506630_3508318
   MetaNetX MNXR99205

21. fatty-acid--CoA ligase (octadecynoate) (rxn09447_c0), EC 6.2.1.3
   ATP + CoA + octadecynoate → PPi + AMP + Octadecynoyl-CoA  (cytosol)
   Genes: NZ_CP016278_1_2692444_2694141 or NZ_CP016278_1_3506630_3508318

22. acyl-coenzyme A ligase (rxn09449_c0), EC 6.2.1.3
   ATP + CoA + ocdca → PPi + H+ + AMP + strcoa  (cytosol)
   Genes: NZ_CP016278_1_2692444_2694141 or NZ_CP016278_1_3506630_3508318
   MetaNetX MNXR99164

23. acyl-coenzyme A ligase (rxn09452_c0), EC 6.2.1.3
   ATP + CoA + ddca → PPi + H+ + AMP + Lauroyl-CoA  (cytosol)
   Genes: NZ_CP016278_1_2692444_2694141 or NZ_CP016278_1_3506630_3508318
   MetaNetX MNXR120051

24. fatty-acid--CoA ligase (decanoate), peroxisomal (rxn09453_c0), EC 6.2.1.3
   ATP + CoA + Decanoate → PPi + H+ + AMP + Decanoyl-CoA  (cytosol)
   Genes: NZ_CP016278_1_2692444_2694141 or NZ_CP016278_1_3506630_3508318
   MetaNetX MNXR118203

25. fatty-acid--CoA ligase (Iso-C16:1) (rxn10019_c0), EC 6.2.1.3
   ATP + CoA + Fatty acid (Iso-C16:1) ⇌ PPi + H+ + AMP + Iso-C16:1 CoA  (cytosol)
   Genes: NZ_CP016278_1_2692444_2694141 or NZ_CP016278_1_3506630_3508318

26. fatty-acid--CoA ligase (anteiso-C17:1) (rxn10020_c0), EC 6.2.1.3
   ATP + CoA + Fatty acid (Anteiso-C17:1) ⇌ PPi + H+ + AMP + Anteiso-C17:1 CoA  (cytosol)
   Genes: NZ_CP016278_1_2692444_2694141 or NZ_CP016278_1_3506630_3508318

27. fatty-acid--CoA ligase (Iso-C17:1) (rxn10021_c0), EC 6.2.1.3
   ATP + CoA + Fatty acid (Iso-C17:1) ⇌ PPi + H+ + AMP + Iso-C17:1 CoA  (cytosol)
   Genes: NZ_CP016278_1_2692444_2694141 or NZ_CP016278_1_3506630_3508318

28. fatty-acid--CoA ligase (Iso-C14:0) (rxn10404_c0), EC 6.2.1.3
   ATP + CoA + fa1 → PPi + AMP + Iso-C14:0 CoA  (cytosol)
   Genes: NZ_CP016278_1_2692444_2694141 or NZ_CP016278_1_3506630_3508318

29. fatty-acid--CoA ligase (anteiso-C15:0) (rxn10405_c0), EC 6.2.1.3
   ATP + CoA + fa4 → PPi + AMP + Anteiso-C15:0 CoA  (cytosol)
   Genes: NZ_CP016278_1_2692444_2694141 or NZ_CP016278_1_3506630_3508318

30. fatty-acid--CoA ligase (Iso-C15:0) (rxn10406_c0), EC 6.2.1.3
   ATP + CoA + fa3 → PPi + AMP + Iso-C15:0 CoA  (cytosol)
   Genes: NZ_CP016278_1_2692444_2694141 or NZ_CP016278_1_3506630_3508318

31. fatty-acid--CoA ligase (Iso-C16:0) (rxn10407_c0), EC 6.2.1.3
   ATP + CoA + fa6 → PPi + AMP + Iso-C16:0 CoA  (cytosol)
   Genes: NZ_CP016278_1_2692444_2694141 or NZ_CP016278_1_3506630_3508318

32. fatty-acid--CoA ligase (Iso-C17:0) (rxn10409_c0), EC 6.2.1.3
   ATP + CoA + fa11 → PPi + AMP + Iso-C17:0 CoA  (cytosol)
   Genes: NZ_CP016278_1_2692444_2694141 or NZ_CP016278_1_3506630_3508318

33. acyl coa transferase (c18:1(c9)) (rxn12282_c0), EC 6.2.1.3
   ATP + CoA + Oleate → PPi + H+ + AMP + cis-octadec-9-enoyl-coa  (cytosol)
   Genes: NZ_CP016278_1_2692444_2694141 or NZ_CP016278_1_3506630_3508318
   MetaNetX MNXR122919